De Novo Triacylglycerol Biosynthesis TG(18:4(6Z,9Z,12Z,15Z)/20:4(8Z,11Z,14Z,17Z)/22:2(13Z,16Z)) (SMP0076120, PW077136)

Organism: Bos taurus
Category: Metabolite Pathway / Metabolic

Summary
A triglyceride (TG, triacylglycerol, TAG, or triacylglyceride) is an ester derived from glycerol and three fatty acids. Triglycerides are the main constituents of body fat in humans and other animals, as well as vegetable fat. They are also present in the blood to enable the bidirectional transference of adipose fat and blood glucose from the liver, and are a major component of human skin oils (Wikipedia). De novo biosynthesis of triglycerides is also known as the phosphatidic acid pathway, and it is mainly associated with the liver and adipose tissue. All membrane-localized enzymes are coloured dark green in the image. First, dihydroxyacetone phosphate (or glycerone phosphate) from glycolysis is used by the cytosolic enzyme glycerol-3-phosphate dehydrogenase [NAD(+)] to synthesize sn-glycerol 3-phosphate. Second, the mitochondrial outer membrane enzyme glycerol-3-phosphate acyltransferase esterifies an acyl-group to the sn-1 position of sn-glycerol 3-phosphate to form 1-acyl-sn-glycerol 3-phosphate (lysophosphatidic acid or LPA). The next three steps are localized to the endoplasmic reticulum membrane. The enzyme 1-acyl-sn-glycerol-3-phosphate acyltransferase converts LPA into phosphatidic acid (1,2-diacyl-sn-glycerol 3-phosphate) by esterifying an acyl-group to the sn-2 position of the glycerol backbone. Next, magnesium-dependent phosphatidate phosphatase catalyzes the conversion of phosphatidic acid into diacylglycerol. Last, the enzyme diacylglycerol O-acyltransferase synthesizes triacylglycerol from diacylglycerol and a fatty acyl-CoA.

Proteins
Glycerol-3-phosphate dehydrogenase [NAD(+)], cytoplasmic (GPD1, Q5EA88); Dihydroxyacetone phosphate acyltransferase (GNPAT, A4IF87); Lipin 1 (LPIN1, E1BPE8); Diacylglycerol O-acyltransferase 1 (DGAT1, Q8MK44); 1-acyl-sn-glycerol-3-phosphate acyltransferase alpha (AGPAT1, Q95JH2)

Metabolites
Coenzyme A; DG(18:4(6Z,9Z,12Z,15Z)/20:4(8Z,11Z,14Z,17Z)/0:0); Dihydroxyacetone phosphate; Docosadienoyl-CoA; Eicosatetraenoyl-CoA; Glycerol 3-phosphate; Hydrogen Ion; LPA(18:4(6Z,9Z,12Z,15Z)/0:0); NAD; NADH; PA(18:4(6Z,9Z,12Z,15Z)/20:4(8Z,11Z,14Z,17Z)); Phosphate; Stearidonoyl-CoA; TG(18:4(6Z,9Z,12Z,15Z)/20:4(8Z,11Z,14Z,17Z)/22:2(13Z,16Z)); Water

Steps
1. NADH + Dihydroxyacetone phosphate + Hydrogen Ion => NAD + Glycerol 3-phosphate; catalyst: Glycerol-3-phosphate dehydrogenase [NAD(+)], cytoplasmic (GPD1)
2. Glycerol 3-phosphate + Stearidonoyl-CoA => Coenzyme A + LPA(18:4(6Z,9Z,12Z,15Z)/0:0); catalyst: Dihydroxyacetone phosphate acyltransferase (GNPAT)
3. Transport: LPA(18:4(6Z,9Z,12Z,15Z)/0:0) [Mitochondrial Outer Membrane] => LPA(18:4(6Z,9Z,12Z,15Z)/0:0) [Endoplasmic Reticulum Membrane]
4. LPA(18:4(6Z,9Z,12Z,15Z)/0:0) + Eicosatetraenoyl-CoA => Coenzyme A + PA(18:4(6Z,9Z,12Z,15Z)/20:4(8Z,11Z,14Z,17Z)); catalyst: 1-acyl-sn-glycerol-3-phosphate acyltransferase alpha (AGPAT1)
5. PA(18:4(6Z,9Z,12Z,15Z)/20:4(8Z,11Z,14Z,17Z)) + Water => DG(18:4(6Z,9Z,12Z,15Z)/20:4(8Z,11Z,14Z,17Z)/0:0) + Phosphate; catalyst: Lipin 1 (LPIN1)
6. DG(18:4(6Z,9Z,12Z,15Z)/20:4(8Z,11Z,14Z,17Z)/0:0) + Docosadienoyl-CoA => Coenzyme A + TG(18:4(6Z,9Z,12Z,15Z)/20:4(8Z,11Z,14Z,17Z)/22:2(13Z,16Z)); catalyst: Diacylglycerol O-acyltransferase 1 (DGAT1)

Linked pathways
Glycolysis via Dihydroxyacetone phosphate

References
PMID 8944226, PMID 16305752, PMID 11860120, PMID 19393038, PMID 11827942, PMID 12077321